One subsystem of AGORA2 Escherichia coli P0305260 11, a genome-scale metabolic model of Escherichia coli P0305260 11, version 2.01: 4 reactions and 4 genes.

1. Carnityl-CoA dehydratse, EC 4.2.1.149
   L-Carnitinyl-CoA <-> crotonobetainyl-CoA + H2O  (cytosol)
   Genes: ECP030526011_RS00130
   MetaNetX MNXR20191

2. 2,3-dihydroxybenzoate adenylate synthase, EC 2.7.7.58
   2,3-Dihydroxybenzoate + ATP + H+ -> (2,3-Dihydroxybenzoyl)adenylate + Diphosphate  (cytosol)
   Genes: ECP030526011_RS03410
   MetaNetX MNXR1543

3. NADPH protein-disulfide oxidoreductase
   NADP+ + Protein dithiol <-> H+ + NADPH + Protein disulfide  (cytosol)
   Genes: ECP030526011_RS22260
   MetaNetX MNXR7442

4. Peptide-methionine thioredoxin-disulfide S-oxidoreductase
   H2O + Peptide-L-methionine + Oxidized thioredoxin <-> Peptide-L-methionine (R)-S-oxide + Reduced thioredoxin  (cytosol)
   Genes: ECP030526011_RS09640
   MetaNetX MNXR85179

Genes: ECP030526011_RS00130, ECP030526011_RS03410, ECP030526011_RS22260, ECP030526011_RS09640

Subsystem: Others